One subsystem of Lactobacillus casei strain MJA 12 (Tjmoutinho/Lactobacillus), a genome-scale metabolic model of Lacticaseibacillus casei: 3 reactions and 2 genes.
The model file names no subsystems; reactions are grouped by the subsystem or pathway that their identifiers have in BiGG, VMH, KEGG or MetaCyc, so a group may be only a fragment of its pathway.

1. ATP:riboflavin 5'-phosphotransferase, EC 2.7.1.26
   ATP + Riboflavin <=> ADP + FMN + H+  (cytosol)
   Genes: 1582__SBML_DOTWSBML_DOT__peg_._984 and 1582__SBML_DOTWSBML_DOT__peg_._984

2. ATP:FMN adenylyltransferase, EC 2.7.7.2
   ATP + FMN => PPi + FAD  (cytosol)
   Genes: 1582__SBML_DOTWSBML_DOT__peg_._984 and 1582__SBML_DOTWSBML_DOT__peg_._984

3. 2,5-Diamino-6-hydroxy-4-(5-phosphoribosylamino)-pyrimidine 2-aminohydrolase, EC 3.5.4.26
   H2O + H+ + 2,5-Diamino-6-(5'-phosphoribosylamino)-4-pyrimidineone => NH3 + 5-Amino-6--5-phosphoribosylaminouracil  (cytosol)
   Genes: 1582__SBML_DOTWSBML_DOT__peg_._2521

Genes: 1582__SBML_DOTWSBML_DOT__peg_._984, 1582__SBML_DOTWSBML_DOT__peg_._2521

Subsystem: Riboflavin metabolism